A KEGG organism pathway
Organism: Syngnathus scovelli (Gulf pipefish) (Eukaryotes > Animals > Fishes > other Teleostei)
Derived from the reference map by orthology, which does not show that the pathway is active here.

Reaction sequence 1:
Step 1: alpha-D-Glucose => alpha-D-Glucose 6-phosphate. ATP + alpha-D-Glucose <=> ADP + alpha-D-Glucose 6-phosphate (R01786, EC 2.7.1.1, 2.7.1.2). Catalysed by hexokinase: 125966946, 125969150, 125982330, hk2 (125993888); glucokinase: gck (125994079). Alternatively: alpha-D-Glucose + ADP <=> alpha-D-Glucose 6-phosphate + AMP (R09085, EC 2.7.1.147). Catalysed by ADP-dependent glucokinase: adpgk2 (125967208), adpgk (125970064).
Step 2: alpha-D-Glucose 6-phosphate <=> D-Fructose 6-phosphate (R13199, EC 5.3.1.9). Catalysed by glucose-6-phosphate isomerase: gpib (125966820), 125970114.
Step 3: D-Fructose 6-phosphate => D-Fructose 1,6-bisphosphate. ATP + D-Fructose 6-phosphate <=> ADP + D-Fructose 1,6-bisphosphate (R00756, EC 2.7.1.11). Catalysed by 6-phosphofructokinase 1: pfkla (125973285), pfkmb (125976874), 125985450, pfkpa (125985893), 125988887.
Step 4: D-Fructose 1,6-bisphosphate <=> Glycerone phosphate + D-Glyceraldehyde 3-phosphate (R01068, EC 4.1.2.13). Catalysed by fructose-bisphosphate aldolase, class I: aldoca (125972478), aldob (125979752), aldocb (125982363), aldoab (125990926).
Step 5: Glycerone phosphate <=> D-Glyceraldehyde 3-phosphate. D-Glyceraldehyde 3-phosphate <=> Glycerone phosphate (R01015, EC 5.3.1.1). Catalysed by triosephosphate isomerase (TIM): tpi1b (125975789).
Step 6: D-Glyceraldehyde 3-phosphate <=> 3-Phospho-D-glyceroyl phosphate. D-Glyceraldehyde 3-phosphate + Orthophosphate + NAD+ <=> 3-Phospho-D-glyceroyl phosphate + NADH + H+ (R01061, EC 1.2.1.12). Catalysed by glyceraldehyde 3-phosphate dehydrogenase (phosphorylating): gapdh (125975769).
Step 7: 3-Phospho-D-glyceroyl phosphate <=> 3-Phospho-D-glycerate. ATP + 3-Phospho-D-glycerate <=> ADP + 3-Phospho-D-glyceroyl phosphate (R01512, EC 2.7.2.3). Catalysed by phosphoglycerate kinase: pgk1 (125982203).
Step 8: 3-Phospho-D-glycerate <=> 2-Phospho-D-glycerate. 2-Phospho-D-glycerate <=> 3-Phospho-D-glycerate (R01518, EC 5.4.2.11). Catalysed by 2,3-bisphosphoglycerate-dependent phosphoglycerate mutase: 125968457, 125978506, pgam2 (125980194).
Step 9: 2-Phospho-D-glycerate <=> Phosphoenolpyruvate. 2-Phospho-D-glycerate <=> Phosphoenolpyruvate + H2O (R00658, EC 4.2.1.11). Catalysed by enolase 1/2/3: 125975733, eno1b (125977113), 125987439, eno1a (125989249), eno3 (125992490); enolase 4: eno4 (125978498).
Step 10: Phosphoenolpyruvate => Pyruvate. ATP + Pyruvate <=> ADP + Phosphoenolpyruvate (R00200, EC 2.7.1.40). Catalysed by pyruvate kinase: pkma (125967401), pkmb (125970793), pklr (125975708).

Reaction sequence 2:
Step 1: Acetyl-CoA + Oxaloacetate <=> Citrate. Citrate + CoA <=> Acetyl-CoA + H2O + Oxaloacetate (R00351, EC 2.3.3.1). Catalysed by citrate synthase: cs (125988810).
Step 2: Citrate => Isocitrate. Citrate <=> cis-Aconitate + H2O (R01325, EC 4.2.1.3). Catalysed by aconitate hydratase: aco1 (125982668), 125984106, aco2 (125991236). Then: Isocitrate <=> cis-Aconitate + H2O (R01900, EC 4.2.1.3). Catalysed by aconitate hydratase: aco1, 125984106, aco2. Alternatively: Citrate <=> Isocitrate (R01324, EC 4.2.1.3). Catalysed by aconitate hydratase: aco1, 125984106, aco2.
Step 3: Isocitrate => 2-Oxoglutarate. Isocitrate + NADP+ <=> Oxalosuccinate + NADPH + H+ (R01899, EC 1.1.1.42). Catalysed by isocitrate dehydrogenase: idh2 (125970294), idh1 (125973709). Then: Oxalosuccinate <=> 2-Oxoglutarate + CO2 (R00268, EC 1.1.1.42). Catalysed by isocitrate dehydrogenase: idh2, idh1. Alternatively: Isocitrate + NADP+ <=> 2-Oxoglutarate + CO2 + NADPH + H+ (R00267, EC 1.1.1.42). Catalysed by isocitrate dehydrogenase: idh2, idh1. Alternatively: Isocitrate + NAD+ <=> 2-Oxoglutarate + CO2 + NADH + H+ (R00709, EC 1.1.1.41). Catalysed by isocitrate dehydrogenase (NAD+): idh3a (125970734), idh3b (125976817), idh3g (125988833).
Step 4: 2-Oxoglutarate + Enzyme N6-(lipoyl)lysine => [Dihydrolipoyllysine-residue succinyltransferase] S-succinyldihydrolipoyllysine. 2-Oxoglutarate + Thiamin diphosphate <=> 3-Carboxy-1-hydroxypropyl-ThPP + CO2 (R00621, EC 1.2.4.2). Catalysed by 2-oxoglutarate dehydrogenase E1 component: ogdhl (125978822), 125993722. Then: 3-Carboxy-1-hydroxypropyl-ThPP + Enzyme N6-(lipoyl)lysine <=> [Dihydrolipoyllysine-residue succinyltransferase] S-succinyldihydrolipoyllysine + Thiamin diphosphate (R03316, EC 1.2.4.2). Catalysed by 2-oxoglutarate dehydrogenase E1 component: ogdhl, 125993722. Alternatively: 2-Oxoglutarate + Enzyme N6-(lipoyl)lysine <=> [Dihydrolipoyllysine-residue succinyltransferase] S-succinyldihydrolipoyllysine + CO2 (R01700, EC 1.2.4.2). Catalysed by 2-oxoglutarate dehydrogenase E1 component: ogdhl, 125993722.
Step 5: [Dihydrolipoyllysine-residue succinyltransferase] S-succinyldihydrolipoyllysine => Succinyl-CoA + Enzyme N6-(dihydrolipoyl)lysine. Succinyl-CoA + Enzyme N6-(dihydrolipoyl)lysine <=> CoA + [Dihydrolipoyllysine-residue succinyltransferase] S-succinyldihydrolipoyllysine (R02570, EC 2.3.1.61). Catalysed by 2-oxoglutarate dehydrogenase E2 component (dihydrolipoamide succinyltransferase): dlst (125980812).
Step 6: Enzyme N6-(dihydrolipoyl)lysine => Enzyme N6-(lipoyl)lysine. Enzyme N6-(dihydrolipoyl)lysine + NAD+ <=> Enzyme N6-(lipoyl)lysine + NADH + H+ (R07618, EC 1.8.1.4). Catalysed by dihydrolipoyl dehydrogenase: dldh (125970287).
Step 7: Succinyl-CoA <=> Succinate. GTP + Succinate + CoA <=> GDP + Orthophosphate + Succinyl-CoA (R00432, EC 6.2.1.4). Catalysed by succinyl-CoA synthetase alpha subunit: suclg1 (125968662); succinyl-CoA synthetase beta subunit: sucla2 (125974211), suclg2 (125977159). Alternatively: ITP + Succinate + CoA <=> IDP + Orthophosphate + Succinyl-CoA (R00727, EC 6.2.1.4). Catalysed by succinyl-CoA synthetase alpha subunit: suclg1; succinyl-CoA synthetase beta subunit: sucla2, suclg2.
Step 8: Succinate <=> Fumarate. Quinone + Succinate <=> Hydroquinone + Fumarate (R02164, EC 1.3.5.1). Catalysed by succinate dehydrogenase (ubiquinone) flavoprotein subunit: sdha (125975171); succinate dehydrogenase (ubiquinone) iron-sulfur subunit: sdhb (125977274), 125989240; succinate dehydrogenase (ubiquinone) cytochrome b560 subunit: sdhc (125985261); succinate dehydrogenase (ubiquinone) membrane anchor subunit: sdhdb (125972292).
Step 9: Fumarate <=> (S)-Malate. (S)-Malate <=> Fumarate + H2O (R01082, EC 4.2.1.2). Catalysed by fumarate hydratase, class II: fh (125966152).
Step 10: (S)-Malate <=> Oxaloacetate. (S)-Malate + NAD+ <=> Oxaloacetate + NADH + H+ (R00342, EC 1.1.1.37). Catalysed by malate dehydrogenase: 125969373, mdh1ab (125978072); malate dehydrogenase: mdh2 (125975479).

Reaction sequence 3:
Step 1: beta-D-Glucose 6-phosphate => D-Glucono-1,5-lactone 6-phosphate. beta-D-Glucose 6-phosphate + NADP+ <=> D-Glucono-1,5-lactone 6-phosphate + NADPH + H+ (R02736, EC 1.1.1.363, 1.1.1.49). Catalysed by glucose-6-phosphate 1-dehydrogenase: 125989186, 125989326; hexose-6-phosphate dehydrogenase: h6pd (125977164). Alternatively: beta-D-Glucose 6-phosphate + NAD+ <=> D-Glucono-1,5-lactone 6-phosphate + NADH + H+ (R10907, EC 1.1.1.363). Catalysed by glucose-6-phosphate 1-dehydrogenase: 125989186, 125989326.
Step 2: D-Glucono-1,5-lactone 6-phosphate => 6-Phospho-D-gluconate. D-Glucono-1,5-lactone 6-phosphate + H2O <=> 6-Phospho-D-gluconate (R02035, EC 3.1.1.31). Catalysed by 6-phosphogluconolactonase: pgls (125983897); hexose-6-phosphate dehydrogenase: h6pd.
Step 3: 6-Phospho-D-gluconate => D-Ribulose 5-phosphate. 6-Phospho-D-gluconate + NADP+ <=> D-Ribulose 5-phosphate + CO2 + NADPH + H+ (R01528, EC 1.1.1.44). Catalysed by 6-phosphogluconate dehydrogenase: pgd (125988613). Alternatively: 6-Phospho-D-gluconate + NAD+ <=> D-Ribulose 5-phosphate + CO2 + NADH + H+ (R10221, EC 1.1.1.343). Catalysed by 6-phosphogluconate dehydrogenase: pgd.

Reaction sequence 4:
Step 1: Glycine + Lipoylprotein <=> [Protein]-S8-aminomethyldihydrolipoyllysine + CO2 (R03425, EC 1.4.4.2). Catalysed by glycine cleavage system P protein (glycine dehydrogenase): gldc (125993980).
Step 2: [Protein]-S8-aminomethyldihydrolipoyllysine + Tetrahydrofolate <=> Dihydrolipoylprotein + 5,10-Methylenetetrahydrofolate + Ammonia (R04125, EC 2.1.2.10). Catalysed by glycine cleavage system T protein (aminomethyltransferase): amt (125988410).
Step 3: Dihydrolipoylprotein => Lipoylprotein. Dihydrolipoylprotein + NAD+ <=> Lipoylprotein + NADH + H+ (R03815, EC 1.8.1.4). Catalysed by dihydrolipoyl dehydrogenase: dldh.
Step 4: From the substrate of step 2: Glycine + Tetrahydrofolate => Ammonia + 5,10-Methylenetetrahydrofolate. Glycine + Tetrahydrofolate + NAD+ <=> 5,10-Methylenetetrahydrofolate + Ammonia + CO2 + NADH + H+ (R01221, EC 1.4.1.27). Catalysed by glycine cleavage system P protein (glycine dehydrogenase): gldc; dihydrolipoyl dehydrogenase: dldh; glycine cleavage system T protein (aminomethyltransferase): amt; glycine cleavage system H protein: gcshb (125966811), 125970213.

Reaction sequence 5:
Step 1: 3-Phospho-D-glycerate => 3-Phosphonooxypyruvate. 3-Phospho-D-glycerate + NAD+ <=> 3-Phosphonooxypyruvate + NADH + H+ (R01513, EC 1.1.1.95). Catalysed by D-3-phosphoglycerate dehydrogenase / 2-oxoglutarate reductase: phgdh (125973300).
Step 2: 3-Phosphonooxypyruvate => O-Phospho-L-serine. O-Phospho-L-serine + 2-Oxoglutarate <=> 3-Phosphonooxypyruvate + L-Glutamate (R04173, EC 2.6.1.52). Catalysed by phosphoserine aminotransferase: psat1 (125993552).
Step 3: O-Phospho-L-serine => L-Serine. O-Phospho-L-serine + H2O <=> L-Serine + Orthophosphate (R00582, EC 3.1.3.3). Catalysed by phosphoserine phosphatase: psph (125972123).

Reaction sequence 6:
Step 1: Propanoyl-CoA => (S)-Methylmalonyl-CoA. ATP + Propanoyl-CoA + HCO3- <=> ADP + Orthophosphate + (S)-Methylmalonyl-CoA (R01859, EC 6.4.1.3). Catalysed by propionyl-CoA carboxylase alpha subunit: pcca (125978576); propionyl-CoA carboxylase beta subunit: pccb (125981011).
Step 2: (S)-Methylmalonyl-CoA => (R)-Methylmalonyl-CoA. (R)-Methylmalonyl-CoA <=> (S)-Methylmalonyl-CoA (R02765, EC 5.1.99.1). Catalysed by methylmalonyl-CoA/ethylmalonyl-CoA epimerase: mcee (125967491).
Step 3: (R)-Methylmalonyl-CoA <=> Succinyl-CoA (R00833, EC 5.4.99.2). Catalysed by methylmalonyl-CoA mutase: mmut (125989918).

Reaction sequence 7 (genes listed for only part of it):
Step 1: beta-D-Glucose 6-phosphate => D-Glucono-1,5-lactone 6-phosphate. Reaction R02736 (125989186, 125989326, h6pd), as in step 1 of reaction sequence 3. Alternatively: Reaction R10907 (125989186, 125989326), as in step 1 of reaction sequence 3.
Step 2: D-Glucono-1,5-lactone 6-phosphate => 6-Phospho-D-gluconate. Reaction R02035 (pgls, h6pd), as in step 2 of reaction sequence 3.
Step 3: 6-Phospho-D-gluconate => D-Ribulose 5-phosphate. Reaction R01528 (pgd), as in step 3 of reaction sequence 3. Alternatively: Reaction R10221 (pgd), as in step 3 of reaction sequence 3.
Step 4: D-Ribulose 5-phosphate <=> D-Xylulose 5-phosphate (R01529, EC 5.1.3.1). Catalysed by ribulose-phosphate 3-epimerase: rpe (125973945).
Step 5: From the product of step 3: D-Ribulose 5-phosphate <=> D-Ribose 5-phosphate. D-Ribose 5-phosphate <=> D-Ribulose 5-phosphate (R01056, EC 5.3.1.6). Catalysed by ribose 5-phosphate isomerase A: rpia (125980652).
Step 6: D-Ribose 5-phosphate + D-Xylulose 5-phosphate <=> Sedoheptulose 7-phosphate + D-Glyceraldehyde 3-phosphate. Sedoheptulose 7-phosphate + D-Glyceraldehyde 3-phosphate <=> D-Ribose 5-phosphate + D-Xylulose 5-phosphate (R01641, EC 2.2.1.1). Catalysed by transketolase: 125977072, 125988323, tktb (125988900).
Step 7: Sedoheptulose 7-phosphate + D-Glyceraldehyde 3-phosphate <=> D-Erythrose 4-phosphate + D-Fructose 6-phosphate. Reaction R08575. No gene is listed for this step.
Step 8: D-Erythrose 4-phosphate + D-Xylulose 5-phosphate <=> D-Fructose 6-phosphate + D-Glyceraldehyde 3-phosphate. D-Fructose 6-phosphate + D-Glyceraldehyde 3-phosphate <=> D-Erythrose 4-phosphate + D-Xylulose 5-phosphate (R01067, EC 2.2.1.1). Catalysed by transketolase: 125977072, 125988323, tktb.
Step 9: D-Fructose 6-phosphate <=> alpha-D-Glucose 6-phosphate. Reaction R13199 (gpib, 125970114), as in step 2 of reaction sequence 1.
Step 10: alpha-D-Glucose 6-phosphate <=> beta-D-Glucose 6-phosphate (R02739, EC 5.3.1.9). Catalysed by glucose-6-phosphate isomerase: gpib, 125970114.

Reaction sequence 8 (genes listed for only part of it):
Step 1: CO2 + D-Ribulose 1,5-bisphosphate => 3-Phospho-D-glycerate. Reaction R00024. No gene is listed for this step.
Step 2: 3-Phospho-D-glycerate <=> 3-Phospho-D-glyceroyl phosphate. Reaction R01512 (pgk1), as in step 7 of reaction sequence 1.
Step 3: 3-Phospho-D-glyceroyl phosphate <=> D-Glyceraldehyde 3-phosphate. Reaction R01061 (gapdh), as in step 6 of reaction sequence 1.
Step 4: D-Glyceraldehyde 3-phosphate <=> Glycerone phosphate. Reaction R01015 (tpi1b), as in step 5 of reaction sequence 1.
Step 5: D-Glyceraldehyde 3-phosphate + Glycerone phosphate <=> D-Fructose 1,6-bisphosphate. Reaction R01068 (aldoca, aldob, aldocb, aldoab), as in step 4 of reaction sequence 1.
Step 6: D-Fructose 1,6-bisphosphate => D-Fructose 6-phosphate. D-Fructose 1,6-bisphosphate + H2O <=> D-Fructose 6-phosphate + Orthophosphate (R00762, EC 3.1.3.11). Catalysed by fructose-1,6-bisphosphatase I: 125979754, fbp1a (125994141), fbp2 (125994145).
Step 7: D-Fructose 6-phosphate + D-Glyceraldehyde 3-phosphate <=> D-Erythrose 4-phosphate + D-Xylulose 5-phosphate. Reaction R01067 (125977072, 125988323, tktb), as in step 8 of reaction sequence 7.
Step 8: D-Erythrose 4-phosphate + Glycerone phosphate => Sedoheptulose 1,7-bisphosphate. Sedoheptulose 1,7-bisphosphate <=> Glycerone phosphate + D-Erythrose 4-phosphate (R01829, EC 4.1.2.13). Catalysed by fructose-bisphosphate aldolase, class I: aldoca, aldob, aldocb, aldoab.
Step 9: From the product of step 7: D-Erythrose 4-phosphate + D-Fructose 6-phosphate <=> Sedoheptulose 7-phosphate + D-Glyceraldehyde 3-phosphate. Reaction R08575. No gene is listed for this step.
Step 10: From the product of step 8: Sedoheptulose 1,7-bisphosphate => Sedoheptulose 7-phosphate. Reaction R01845. No gene is listed for this step.
Step 11: Sedoheptulose 7-phosphate + D-Glyceraldehyde 3-phosphate <=> D-Ribose 5-phosphate + D-Xylulose 5-phosphate. Reaction R01641 (125977072, 125988323, tktb), as in step 6 of reaction sequence 7.
Step 12: D-Ribose 5-phosphate <=> D-Ribulose 5-phosphate. Reaction R01056 (rpia), as in step 5 of reaction sequence 7.
Step 13: From the product of step 11: D-Xylulose 5-phosphate <=> D-Ribulose 5-phosphate. Reaction R01529 (rpe), as in step 4 of reaction sequence 7.
Step 14: D-Ribulose 5-phosphate => D-Ribulose 1,5-bisphosphate. Reaction R01523. No gene is listed for this step.

Reaction sequence 9 (genes listed for only part of it):
Step 1: D-Ribulose 1,5-bisphosphate => 2-Phosphoglycolate + 3-Phospho-D-glycerate. Reaction R03140. No gene is listed for this step.
Step 2: 2-Phosphoglycolate => Glycolate. 2-Phosphoglycolate + H2O <=> Glycolate + Orthophosphate (R01334, EC 3.1.3.18). Catalysed by phosphoglycolate phosphatase: pgp (125991222).
Step 3: Glycolate + Oxygen <=> Glyoxylate + Hydrogen peroxide (R00475, EC 1.1.3.15). Catalysed by (S)-2-hydroxy-acid oxidase: hao2 (125973252), hao1 (125983063).
Step 4: Hydrogen peroxide => Oxygen. 2 Hydrogen peroxide <=> Oxygen + 2 H2O (R00009, EC 1.11.1.6). Catalysed by catalase: cat (125970374).
Step 5: From the product of step 3: Glyoxylate + L-Glutamate => 2-Oxoglutarate + Glycine. Glycine + 2-Oxoglutarate <=> Glyoxylate + L-Glutamate (R00372, EC 2.6.1.44). Catalysed by alanine-glyoxylate transaminase / (R)-3-amino-2-methylpropionate-pyruvate transaminase: agxt2 (125979459); alanine-glyoxylate transaminase / serine-glyoxylate transaminase / serine-pyruvate transaminase: agxta (125970725), agxtb (125985012).
Alternative to step 5: Glyoxylate => Glycine. L-Alanine + Glyoxylate <=> Pyruvate + Glycine (R00369, EC 2.6.1.44). Catalysed by alanine-glyoxylate transaminase / (R)-3-amino-2-methylpropionate-pyruvate transaminase: agxt2; alanine-glyoxylate transaminase / serine-glyoxylate transaminase / serine-pyruvate transaminase: agxta, agxtb.
Step 6: Glycine => L-Serine. 5,10-Methylenetetrahydrofolate + Glycine + H2O <=> Tetrahydrofolate + L-Serine (R00945, EC 2.1.2.1). Catalysed by glycine hydroxymethyltransferase: shmt2 (125976812), shmt1 (125983142).
Step 7: L-Serine + Glyoxylate <=> Hydroxypyruvate + Glycine (R00588, EC 2.6.1.45). Catalysed by alanine-glyoxylate transaminase / serine-glyoxylate transaminase / serine-pyruvate transaminase: agxta, agxtb.
Step 8: Hydroxypyruvate => D-Glycerate. Reaction R01388 or R01392. No gene is listed for this step.
Step 9: D-Glycerate => 3-Phospho-D-glycerate. Reaction R01514. No gene is listed for this step.
Step 10: From the product of step 7: Glycine => Ammonia. Reaction R01221 (gldc, dldh, amt, gcshb, 125970213), as in step 4 of reaction sequence 4.

Reaction sequence 10 (genes listed for only part of it):
Step 1: Propanoyl-CoA => Propenoyl-CoA. Electron-transferring flavoprotein + Propanoyl-CoA <=> Reduced electron-transferring flavoprotein + Propenoyl-CoA (R04432, EC 1.3.8.1). Catalysed by butyryl-CoA dehydrogenase: acads (125979395). Alternatively: Propanoyl-CoA + Oxygen <=> Propenoyl-CoA + Hydrogen peroxide (R12356, EC 1.3.3.6). Catalysed by acyl-CoA oxidase: acox1 (125969558), acox3 (125992175).
Step 2: Propenoyl-CoA => 3-Hydroxypropionyl-CoA. 3-Hydroxypropionyl-CoA <=> Propenoyl-CoA + H2O (R03045, EC 4.2.1.17). Catalysed by enoyl-CoA hydratase: echs1 (125978400).
Step 3: 3-Hydroxypropionyl-CoA => 3-Hydroxypropanoate. 3-Hydroxypropanoate + CoA <=> 3-Hydroxypropionyl-CoA + H2O (R03158, EC 3.1.2.4). Catalysed by 3-hydroxyisobutyryl-CoA hydrolase: hibch (125973796).
Step 4: 3-Hydroxypropanoate => 3-Oxopropanoate. Reaction R01608. No gene is listed for this step.
Step 5: 3-Oxopropanoate => Acetyl-CoA. 3-Oxopropanoate + CoA + NAD+ <=> Acetyl-CoA + CO2 + NADH + H+ (R00705, EC 1.2.1.18, 1.2.1.27). Catalysed by malonate-semialdehyde dehydrogenase (acetylating) / methylmalonate-semialdehyde dehydrogenase: aldh6a1 (125980693), 125990330. Alternatively: 3-Oxopropanoate + CoA + NADP+ <=> Acetyl-CoA + CO2 + NADPH + H+ (R00706, EC 1.2.1.18). Catalysed by malonate-semialdehyde dehydrogenase (acetylating) / methylmalonate-semialdehyde dehydrogenase: aldh6a1, 125990330.

Reaction sequence 11 (genes listed for only part of it):
Step 1: Phosphoenolpyruvate => Oxaloacetate. Reaction R00345. No gene is listed for this step.
Step 2: Oxaloacetate <=> L-Aspartate. L-Aspartate + 2-Oxoglutarate <=> Oxaloacetate + L-Glutamate (R00355, EC 2.6.1.1). Catalysed by aspartate aminotransferase, cytoplasmic: 125969008, got1 (125978647); aspartate aminotransferase, mitochondrial: 125967603.
Step 3: L-Aspartate <=> Oxaloacetate. Reaction R00355 (125969008, got1, 125967603), as in step 2 of reaction sequence 11.
Step 4: Oxaloacetate <=> (S)-Malate. Reaction R00342 (125969373, mdh1ab, mdh2), as in step 10 of reaction sequence 2.
Step 5: (S)-Malate <=> Pyruvate. (S)-Malate + NAD+ <=> Pyruvate + CO2 + NADH + H+ (R00214, EC 1.1.1.38). Catalysed by malate dehydrogenase (oxaloacetate-decarboxylating): me2 (125994573).
Step 6: Pyruvate <=> L-Alanine. L-Alanine + 2-Oxoglutarate <=> Pyruvate + L-Glutamate (R00258, EC 2.6.1.2). Catalysed by alanine transaminase: 125984675, 125985005, 125985653.
Step 7: L-Alanine <=> Pyruvate. Reaction R00258 (125984675, 125985005, 125985653), as in step 6 of reaction sequence 11.
Step 8: Pyruvate => Phosphoenolpyruvate. Reaction R00206. No gene is listed for this step.

Further reactions:
Crotonoyl-CoA <=> (S)-3-Hydroxybutanoyl-CoA. (S)-3-Hydroxybutanoyl-CoA <=> Crotonoyl-CoA + H2O (R03026, EC 4.2.1.17). Catalysed by enoyl-CoA hydratase: echs1.
Acetoacetyl-CoA <=> Acetyl-CoA. 2 Acetyl-CoA <=> CoA + Acetoacetyl-CoA (R00238, EC 2.3.1.9). Catalysed by acetyl-CoA C-acetyltransferase: acat1 (125982696), 125990366, acat2 (125990374).
(2S)-Ethylmalonyl-CoA <=> (2R)-Ethylmalonyl-CoA (R09979, EC 5.1.99.1). Catalysed by methylmalonyl-CoA/ethylmalonyl-CoA epimerase: mcee.
Pyruvate => Oxaloacetate. ATP + Pyruvate + HCO3- <=> ADP + Orthophosphate + Oxaloacetate (R00344, EC 6.4.1.1). Catalysed by pyruvate carboxylase: 125987285.
D-Glycerate => 2-Phospho-D-glycerate. D-Glycerate + ATP <=> 2-Phospho-D-glycerate + ADP (R08572, EC 2.7.1.165). Catalysed by glycerate 2-kinase: glyctk (125977490).
Acetate => Acetyl-CoA. ATP + Acetate + CoA <=> AMP + Diphosphate + Acetyl-CoA (R00235, EC 6.2.1.1). Catalysed by acetyl-CoA synthetase: acss2 (125989216), acss1 (125990022).
Glycerone => Glycerone phosphate. ATP + Glycerone <=> ADP + Glycerone phosphate (R01011, EC 2.7.1.29). Catalysed by triose/dihydroxyacetone kinase / FAD-AMP lyase (cyclizing): tkfc (125985105).
(S)-Malate <=> Pyruvate + CO2. (S)-Malate + NADP+ <=> Pyruvate + CO2 + NADPH + H+ (R00216, EC 1.1.1.40). Catalysed by malate dehydrogenase (oxaloacetate-decarboxylating)(NADP+): 125974005, me1 (125974910).
D-Ribose 5-phosphate <=> 5-Phospho-alpha-D-ribose 1-diphosphate. ATP + D-Ribose 5-phosphate <=> AMP + 5-Phospho-alpha-D-ribose 1-diphosphate (R01049, EC 2.7.6.1). Catalysed by ribose-phosphate pyrophosphokinase: prps1b (125982239), 125987947.
2-Oxoglutarate <=> L-Glutamate. L-Glutamate + NADP+ + H2O <=> 2-Oxoglutarate + Ammonia + NADPH + H+ (R00248, EC 1.4.1.3). Catalysed by glutamate dehydrogenase (NAD(P)+): 125978160, glud1b (125990885).
Pyruvate => Acetyl-CoA. Pyruvate + CoA + NAD+ <=> Acetyl-CoA + CO2 + NADH + H+ (R00209, EC 1.2.1.104). Catalysed by pyruvate dehydrogenase E1 component subunit alpha: pdha1a (125981826), pdha1b (125986139); pyruvate dehydrogenase E1 component subunit beta: pdhb (125976941); dihydrolipoyl dehydrogenase: dldh; pyruvate dehydrogenase E2 component (dihydrolipoyllysine-residue acetyltransferase): dlat (125982656).
Butanoyl-CoA => Crotonoyl-CoA. Butanoyl-CoA + FAD <=> FADH2 + Crotonoyl-CoA (R01175, EC 1.3.3.6, 1.3.8.1). Catalysed by acyl-CoA oxidase: acox1, acox3; butyryl-CoA dehydrogenase: acads.
2-Oxoglutarate => Succinyl-CoA. 2-Oxoglutarate + CoA + NAD+ <=> Succinyl-CoA + CO2 + NADH + H+ (R08549, EC 1.2.1.105). Catalysed by 2-oxoglutarate dehydrogenase E1 component: ogdhl, 125993722; dihydrolipoyl dehydrogenase: dldh; 2-oxoglutarate dehydrogenase E2 component (dihydrolipoamide succinyltransferase): dlst.
alpha-D-Glucose 6-phosphate <=> beta-D-Fructose 6-phosphate (R02740, EC 5.3.1.9). Catalysed by glucose-6-phosphate isomerase: gpib, 125970114.
L-Serine => Ammonia + Pyruvate. L-Serine <=> Pyruvate + Ammonia (R00220, EC 4.3.1.17, 4.3.1.19). Catalysed by threonine dehydratase: 125978938; L-serine/L-threonine ammonia-lyase: sdsl (125980840), 125993873.
D-Gluconic acid => 6-Phospho-D-gluconate. ATP + D-Gluconic acid <=> ADP + 6-Phospho-D-gluconate (R01737, EC 2.7.1.12). Catalysed by gluconokinase: 125965887.
Formaldehyde => Formate. S-Formylglutathione + H2O <=> Formate + Glutathione (R00527, EC 3.1.2.12). Catalysed by S-formylglutathione hydrolase: esd (125974216).
Formaldehyde => Formate. S-(Hydroxymethyl)glutathione + NAD+ <=> S-Formylglutathione + NADH + H+ (R06983, EC 1.1.1.284). Catalysed by S-(hydroxymethyl)glutathione dehydrogenase / alcohol dehydrogenase: 125980495, 125987150.

The pathway described above: Carbon metabolism - Syngnathus scovelli (Gulf pipefish)
KEGG pathway sscv01200
Class: Pathway map

Carbon metabolism is the most basic aspect of life. This map presents an overall view of central carbon metabolism, where the number of carbons is shown for each compound denoted by a circle, excluding a cofactor (CoA, CoM, THF, or THMPT) that is replaced by an asterisk. The map contains carbon utilization pathways of glycolysis (map00010), pentose phosphate pathway (map00030), and citrate cycle (map00020), and six known carbon fixation pathways (map00710 and map00720) as well as some pathways of methane metabolism (map00680). The six carbon fixation pathways are: (1) reductive pentose phosphate cycle (Calvin cycle) in plants and cyanobacteria that perform oxygenic photosynthesis, (2) reductive citrate cycle in photosynthetic green sulfur bacteria and some chemolithoautotrophs, (3) 3-hydroxypropionate bi-cycle in photosynthetic green nonsulfur bacteria, two variants of 4-hydroxybutyrate pathways in Crenarchaeota called (4) hydroxypropionate-hydroxybutyrate cycle and (5) dicarboxylate-hydroxybutyrate cycle, and (6) reductive acetyl-CoA pathway in methanogenic bacteria.

Modules complete in this genome:
Serine biosynthesis, glycerate-3P => serine (M00020)
Citrate cycle, first carbon oxidation, oxaloacetate => 2-oxoglutarate (M00010)
Citrate cycle, second carbon oxidation, 2-oxoglutarate => oxaloacetate (M00011)
Glycolysis, core module involving three-carbon compounds (M00002)
PRPP biosynthesis, ribose-5P => PRPP (M00005)
Pentose phosphate pathway, oxidative phase, glucose-6P => ribulose-5P (M00006)
Glycolysis (Embden-Meyerhof pathway), glucose => pyruvate (M00001)
Citrate cycle (TCA cycle, Krebs cycle) (M00009)
Propanoyl-CoA metabolism, propanoyl-CoA => succinyl-CoA (M00741)
Glycine cleavage system (M00621)
Pyruvate oxidation, pyruvate => acetyl-CoA (M00307)
